One subsystem of Model Exported from COBRA Toolbox (emilpaulitz/PCM), a genome-scale metabolic model of an organism or community that the file does not name: 3 reactions.

- H2O, water + Succinate semialdehyde + NAD+ => NADH + Succinate + H+, proton in the chloroplast. succinate-semialdehyde:NAD+ oxidoreductase, no gene assigned. Evidence and GPR from Uniprot or BRENDA
- alpha-Ketoglutarate, 2-Oxoglutarate + H+, proton + 4-Aminobutanoate => Glutamate + Succinate semialdehyde in the chloroplast. 4-aminobutanoate:2-oxoglutarate aminotransferase, no gene assigned. Evidence and GPR from Uniprot or BRENDA
- Glutamate + Succinate semialdehyde => alpha-Ketoglutarate, 2-Oxoglutarate + H+, proton + 4-Aminobutanoate in the chloroplast. 4-aminobutanoate:2-oxoglutarate aminotransferase (reversible), no gene assigned. Evidence and GPR from Uniprot or BRENDA

Subsystem: MetaCyc:4-aminobutanoate degradation I